Phenylalanine, tyrosine and tryptophan biosynthesis in Sulfolobus islandicus LAL14/1
Subsystem of Path2Models BMID000000142556, a genome-scale metabolic model of Sulfolobus islandicus LAL14/1. It holds 29 reactions and 20 genes.
The model assigns no subsystems; reactions are grouped by the KEGG pathway of their KEGG reaction, so a group may be only a fragment of its pathway. Arrows are two-way because the pipeline did not curate directions.

reaction | equation | compartment | EC | gene rule | PMID
MNXR5139_i: L-serine hydro-lyase [adding 1-C-(indol-3-yl)glycerol 3-phosphate; L-tryptophan and glyceraldehyde-3-phosphate-forming] | H2O + D-glyceraldehyde 3-phosphate + L-tryptophan zwitterion <-> L-serine + (1S,2R)-1-C-(indol-3-yl)glycerol 3-phosphate(2-) | intracellular | 4.2.1.20 | SIL_RS04810 [SiL_0965] or trpA [SiL_1190] or SIL_RS05945 [SiL_1191] | -
MNXR5141_i: (1S,2R)-1-C-(indol-3-yl)glycerol 3-phosphate D-glyceraldehyde-3-phosphate-lyase | indole + D-glyceraldehyde 3-phosphate <-> (1S,2R)-1-C-(indol-3-yl)glycerol 3-phosphate(2-) | intracellular | 4.1.2.8, 4.2.1.20 | trpA [SiL_1190] | -
MNXR3091_i: 1-(2-Carboxyphenylamino)-1-deoxy-D-ribulose-5-phosphate carboxy-lyase(cyclizing) | H(+) + 1-(2-carboxylatophenylamino)-1-deoxy-D-ribulose 5-phosphate(3-) <-> CO(2) + H2O + (1S,2R)-1-C-(indol-3-yl)glycerol 3-phosphate(2-) | intracellular | 4.1.1.48 | trpC [SiL_1185] | -
MNXR4404_i: prephenate hydro-lyase (decarboxylating; phenylpyruvate-forming) | H(+) + prephenate <-> CO(2) + H2O + keto-phenylpyruvate | intracellular | 1.3.1.12, 4.2.1.51, 4.2.1.91 | SIL_RS08770 [SiL_1743] | -
MNXR8552_i: L-arogenate hydro-lyase (decarboxylating; L-phenylalanine-forming) | H(+) + L-arogenate(1-) <-> CO(2) + H2O + L-phenylalanine | intracellular | 4.2.1.51, 4.2.1.91 | SIL_RS08770 [SiL_1743] | -
MNXR4402_i: Prephenate:NAD+ oxidoreductase(decarboxylating) | prephenate + NAD(+) <-> NADH(2-) + CO(2) + 3-(4-hydroxyphenyl)pyruvate | intracellular | 1.3.1.12, 1.3.1.43, 1.3.1.52 | SIL_RS08485 [SiL_1689] | -
MNXR32524_i: L-tyrosine:2-oxoglutarate aminotransferase | 2-oxoglutarate + L-tyrosine zwitterion <-> 3-(4-hydroxyphenyl)pyruvate + L-glutamate | intracellular | 2.6.1.1, 2.6.1.5, 2.6.1.57, 2.6.1.9 | SIL_RS05910 [SiL_1184] or hisC [SiL_1418] or SIL_RS07745 [SiL_1545] | -
MNXR4403_i: Prephenate:NADP+ oxidoreductase(decarboxylating) | CO(2) + 3-(4-hydroxyphenyl)pyruvate + NADPH <-> NADP(+) + prephenate | intracellular | 1.3.1.13, 1.3.1.43 | SIL_RS08485 [SiL_1689] | -
MNXR55917_i: Shikimate:NADP+ 3-oxidoreductase | H(+) + NADPH + 3-Dehydroshikimate <-> NADP(+) + shikimate | intracellular | 1.1.1.25, 1.1.1.282 | SIL_RS08470 [SiL_1686] | -
MNXR4842_i: ATP:shikimate 3-phosphotransferase | H(+) + 3-phosphoshikimate + ADP <-> ATP + shikimate | intracellular | 2.7.1.71 | SIL_RS08460 [SiL_1684] | -
MNXR59365_i: Shikimate:pyrroloquinoline-quinone 3-oxidoreductase | 3-Dehydroshikimate + pyrroloquinoline quinol(3-) <-> pyrroloquinoline quinone + shikimate | intracellular | 1.1.5.8, 1.1.99.25 | SIL_RS08470 [SiL_1686] | -
MNXR56274_i: shikimate:NAD+ 3-oxidoreductase | H(+) + NADH(2-) + 3-Dehydroshikimate <-> shikimate + NAD(+) | intracellular | 1.1.1.-, 1.1.1.25, 1.1.1.282 | SIL_RS08470 [SiL_1686] | -
MNXR7121_i: L-phenylalanine:NAD+ oxidoreductase (deaminating) | H2O + NAD(+) + L-phenylalanine <-> H(+) + NADH(2-) + NH4(+) + keto-phenylpyruvate | intracellular | 1.4.1.20, 1.4.1.9 | SIL_RS05910 [SiL_1184] or hisC [SiL_1418] or SIL_RS07745 [SiL_1545] | -
MNXR729_i: chorismate pyruvate-lyase (amino-accepting; anthranilate-forming) | H(+) + anthranilate + H2O + pyruvate <-> NH4(+) + chorismate(2-) | intracellular | 4.1.3.27 | SIL_RS05920 [SiL_1186] or SIL_RS05925 [SiL_1187] | -
MNXR1160_i: 5-O-(1-Carboxyvinyl)-3-phosphoshikimate phosphate-lyase (chorismate-forming) | chorismate(2-) + phosphate <-> 5-O-(1-carboxylatovinyl)-3-phosphonatoshikimate | intracellular | 4.2.3.5 | aroC [SiL_1685] | -
MNXR4464_i: Phosphoenolpyruvate:3-phosphoshikimate 5-O-(1-carboxyvinyl)-transferase | 3-phosphoshikimate + phosphoenolpyruvate <-> 5-O-(1-carboxylatovinyl)-3-phosphonatoshikimate + phosphate | intracellular | 2.5.1.19 | aroA [SiL_1683] | -
MNXR32743_i: Chorismate pyruvate-lyase (amino-accepting) | H(+) + anthranilate + pyruvate + L-glutamate <-> chorismate(2-) + L-glutamine zwitterion | intracellular | 4.1.3.27 | SIL_RS05920 [SiL_1186] or SIL_RS05925 [SiL_1187] | -
MNXR1159_i: Chorismate pyruvatemutase | chorismate(2-) <-> prephenate | intracellular | 5.4.99.5 | SIL_RS08485 [SiL_1689] | -
MNXR10200_i: L-Phenylalanine:oxygen oxidoreductase (deaminating) | H2O + dioxygen + L-phenylalanine <-> NH4(+) + keto-phenylpyruvate + hydrogen peroxide | intracellular | 1.4.3.2 | SIL_RS05910 [SiL_1184] or hisC [SiL_1418] or SIL_RS07745 [SiL_1545] | -
MNXR14134_i: L-Tyrosine:oxygen oxidoreductase (deaminating) | H(+) + H2O + dioxygen + L-tyrosine zwitterion <-> H(+) + NH4(+) + 3-(4-hydroxyphenyl)pyruvate + hydrogen peroxide | intracellular | 1.4.3.2 | SIL_RS05910 [SiL_1184] or hisC [SiL_1418] or SIL_RS07745 [SiL_1545] | -
MNXR18726_i: L-tyrosine:pyruvate aminotransferase | pyruvate + L-tyrosine zwitterion <-> 3-(4-hydroxyphenyl)pyruvate + L-alanine zwitterion | intracellular | 2.6.1.58 | SIL_RS05910 [SiL_1184] or hisC [SiL_1418] or SIL_RS07745 [SiL_1545] | -
MNXR8072_i: L-phenylalanine:pyruvate aminotransferase | pyruvate + L-phenylalanine <-> keto-phenylpyruvate + L-alanine zwitterion | intracellular | 2.6.1.58 | SIL_RS05910 [SiL_1184] or hisC [SiL_1418] or SIL_RS07745 [SiL_1545] | -
MNXR32168_i: L-Phenylalanine:2-oxoglutarate aminotransferase | 2-oxoglutarate + L-phenylalanine <-> keto-phenylpyruvate + L-glutamate | intracellular | 2.6.1.1, 2.6.1.24, 2.6.1.42, 2.6.1.5, 2.6.1.57, 2.6.1.58, 2.6.1.60, 2.6.1.7, 2.6.1.9 | hisC [SiL_1418] or SIL_RS07745 [SiL_1545] or SIL_RS05910 [SiL_1184] | -
MNXR5140_i: L-serine hydro-lyase (adding indole; L-tryptophan-forming) | H2O + L-tryptophan zwitterion <-> indole + L-serine | intracellular | 4.2.1.122, 4.2.1.20 | SIL_RS04810 [SiL_0965] or SIL_RS05945 [SiL_1191] or trpA [SiL_1190] | -
MNXR1486_i: Phosphoenolpyruvate:D-erythrose-4-phosphate C-(1-carboxyvinyl)transferase (phosphate hydrolysing, 2-carboxy-2-oxoethyl-forming) | H2O + D-erythrose 4-phosphate(2-) + phosphoenolpyruvate <-> 7-phospho-2-dehydro-3-deoxy-D-arabino-heptonate + phosphate | intracellular | 2.5.1.54, 4.1.2.15 | aroF [SiL_1688] | -
MNXR1594_i: 2-Dehydro-3-deoxy-D-arabino-heptonate 7-phosphate phosphate-lyase (cyclyzing) | (-)-3-dehydroquinate + phosphate <-> 7-phospho-2-dehydro-3-deoxy-D-arabino-heptonate | intracellular | 4.2.3.4, 4.6.1.3 | aroB [SiL_1687] | -
MNXR55047_i: N-(5-Phospho-D-ribosyl)anthranilate:pyrophosphate phosphoribosyl-transferase | anthranilate + 5-phosphoribosyl diphosphate <-> diphosphate(3-) + N-(5-phosphonato-beta-D-ribosyl)anthranilate | intracellular | 2.4.2.18 | trpD [SiL_1189] | -
MNXR4422_i: N-(5-Phospho-beta-D-ribosyl)anthranilate ketol-isomerase | N-(5-phosphonato-beta-D-ribosyl)anthranilate <-> 1-(2-carboxylatophenylamino)-1-deoxy-D-ribulose 5-phosphate(3-) | intracellular | 5.3.1.24 | trpF [SiL_1188] | -
MNXR55233_i: 3-Dehydroquinate hydro-lyase | H2O + 3-Dehydroshikimate <-> (-)-3-dehydroquinate | intracellular | 4.2.1.10 | SIL_RS08450 [SiL_1682] | -